Ascorbate and aldarate metabolism in Geobacter sp. (strain M18)
Subsystem of Path2Models BMID000000140401, a genome-scale metabolic model of Geobacter sp. (strain M18). It holds 1 reaction and 2 genes.
The model assigns no subsystems; reactions are grouped by the KEGG pathway of their KEGG reaction, so a group may be only a fragment of its pathway. Arrows are two-way because the pipeline did not curate directions.

reaction | equation | compartment | EC | gene rule | PMID
MNXR24865_i: UDP-glucose:NAD+ 6-oxidoreductase | H2O + UDP-D-glucose(2-) + 2 NAD(+) <=> 3 H(+) + 2 NADH(2-) + UDP-alpha-D-glucuronate(3-) | intracellular | 1.1.1.22 | GM18_1942 or MetaCyc_GHZL_1981_MONOMER | -